1-acyl-sn-glycerol-3-phosphate acyltransferase delta (gene AGPAT4, UniProt Q9NRZ5, HMDBP04526, locus 6q26); also called 1-AGP acyltransferase 4, 1-AGPAT 4, 1-acylglycerol-3-phosphate O-acyltransferase 4, LPAAT-delta, Lysophosphatidic acid acyltransferase delta (part 3 of 11)

Organism: Homo sapiens

Associated metabolites
PA(18:3(10,12,15)-OH(9)/i-24:0); PA(18:3(10,12,15)-OH(9)/P-16:0); PA(18:3(6Z,9Z,12Z)/14:0); PA(18:3(6Z,9Z,12Z)/14:1(9Z)); PA(18:3(6Z,9Z,12Z)/15:0); PA(18:3(6Z,9Z,12Z)/16:0); PA(18:3(6Z,9Z,12Z)/16:1(9Z)); PA(18:3(6Z,9Z,12Z)/18:0); PA(18:3(6Z,9Z,12Z)/18:1(11Z)); PA(18:3(6Z,9Z,12Z)/18:1(12Z)-2OH(9,10)); PA(18:3(6Z,9Z,12Z)/18:1(12Z)-O(9S,10R)); PA(18:3(6Z,9Z,12Z)/18:1(9Z)); PA(18:3(6Z,9Z,12Z)/18:1(9Z)-O(12,13)); PA(18:3(6Z,9Z,12Z)/18:2(10E,12Z)+=O(9)); PA(18:3(6Z,9Z,12Z)/18:2(9Z,11E)+=O(13)); PA(18:3(6Z,9Z,12Z)/18:2(9Z,12Z)); PA(18:3(6Z,9Z,12Z)/18:3(10,12,15)-OH(9)); PA(18:3(6Z,9Z,12Z)/18:3(6Z,9Z,12Z)); PA(18:3(6Z,9Z,12Z)/18:3(9Z,12Z,15Z)); PA(18:3(6Z,9Z,12Z)/18:4(6Z,9Z,12Z,15Z)); PA(18:3(6Z,9Z,12Z)/20:0); PA(18:3(6Z,9Z,12Z)/20:1(11Z)); PA(18:3(6Z,9Z,12Z)/20:2(11Z,14Z)); PA(18:3(6Z,9Z,12Z)/20:3(5Z,11Z,14Z)-O(8,9)); PA(18:3(6Z,9Z,12Z)/20:3(5Z,8Z,11Z)); PA(18:3(6Z,9Z,12Z)/20:3(5Z,8Z,11Z)-O(14R,15S)); PA(18:3(6Z,9Z,12Z)/20:3(5Z,8Z,14Z)-O(11S,12R)); PA(18:3(6Z,9Z,12Z)/20:3(6,8,11)-OH(5)); PA(18:3(6Z,9Z,12Z)/20:3(8Z,11Z,14Z)); PA(18:3(6Z,9Z,12Z)/20:3(8Z,11Z,14Z)-2OH(5,6)); PA(18:3(6Z,9Z,12Z)/20:3(8Z,11Z,14Z)-O(5,6)); PA(18:3(6Z,9Z,12Z)/20:4(5E,8Z,12Z,14Z)-OH(11R)); PA(18:3(6Z,9Z,12Z)/20:4(5Z,7E,11Z,14Z)-OH(9)); PA(18:3(6Z,9Z,12Z)/20:4(5Z,8Z,10E,14Z)-OH(12S)); PA(18:3(6Z,9Z,12Z)/20:4(5Z,8Z,11Z,13E)+=O(15)); PA(18:3(6Z,9Z,12Z)/20:4(5Z,8Z,11Z,13E)-OH(15S)); PA(18:3(6Z,9Z,12Z)/20:4(5Z,8Z,11Z,14Z)); PA(18:3(6Z,9Z,12Z)/20:4(5Z,8Z,11Z,14Z)-OH(16R)); PA(18:3(6Z,9Z,12Z)/20:4(5Z,8Z,11Z,14Z)-OH(17)); PA(18:3(6Z,9Z,12Z)/20:4(5Z,8Z,11Z,14Z)-OH(18R)); PA(18:3(6Z,9Z,12Z)/20:4(5Z,8Z,11Z,14Z)-OH(19S)); PA(18:3(6Z,9Z,12Z)/20:4(5Z,8Z,11Z,14Z)-OH(20)); PA(18:3(6Z,9Z,12Z)/20:4(6E,8Z,11Z,13E)-2OH(5S,15S)); PA(18:3(6Z,9Z,12Z)/20:4(6E,8Z,11Z,14Z)+=O(5)); PA(18:3(6Z,9Z,12Z)/20:4(6E,8Z,11Z,14Z)-OH(5S)); PA(18:3(6Z,9Z,12Z)/20:4(6Z,8E,10E,14Z)-2OH(5S,12R)); PA(18:3(6Z,9Z,12Z)/20:4(7E,9E,11Z,13E)-3OH(5S,6R,15S)); PA(18:3(6Z,9Z,12Z)/20:4(8Z,11Z,14Z,17Z)); PA(18:3(6Z,9Z,12Z)/20:4(8Z,11Z,14Z,17Z)-2OH(5S,6R)); PA(18:3(6Z,9Z,12Z)/20:5(5Z,8Z,10E,14Z,17Z)-OH(12)); PA(18:3(6Z,9Z,12Z)/20:5(5Z,8Z,11Z,14Z,16E)-OH(18)); PA(18:3(6Z,9Z,12Z)/20:5(5Z,8Z,11Z,14Z,16E)-OH(18R)); PA(18:3(6Z,9Z,12Z)/20:5(5Z,8Z,11Z,14Z,17Z)); PA(18:3(6Z,9Z,12Z)/20:5(6E,8Z,11Z,14Z,17Z)-OH(5)); PA(18:3(6Z,9Z,12Z)/20:5(7Z,9Z,11E,13E,17Z)-3OH(5,6,15)); PA(18:3(6Z,9Z,12Z)/22:0); PA(18:3(6Z,9Z,12Z)/22:1(13Z)); PA(18:3(6Z,9Z,12Z)/22:2(13Z,16Z)); PA(18:3(6Z,9Z,12Z)/22:4(7Z,10Z,13Z,16Z)); PA(18:3(6Z,9Z,12Z)/22:5(4Z,7Z,10Z,13Z,16Z)); PA(18:3(6Z,9Z,12Z)/22:5(4Z,7Z,10Z,13Z,19Z)-O(16,17)); PA(18:3(6Z,9Z,12Z)/22:5(7Z,10Z,13Z,16Z,19Z)); PA(18:3(6Z,9Z,12Z)/22:6(4Z,7Z,10Z,12E,16Z,19Z)-OH(14)); PA(18:3(6Z,9Z,12Z)/22:6(4Z,7Z,10Z,13E,15E,19Z)-OH(17)); PA(18:3(6Z,9Z,12Z)/22:6(4Z,7Z,10Z,13Z,16Z,19Z)); PA(18:3(6Z,9Z,12Z)/22:6(4Z,7Z,11E,13Z,15E,19Z)-2OH(10S,17)); PA(18:3(6Z,9Z,12Z)/22:6(4Z,8Z,10Z,13Z,16Z,19Z)-OH(7)); PA(18:3(6Z,9Z,12Z)/22:6(5Z,7Z,10Z,13Z,16Z,19Z)-OH(4)); PA(18:3(6Z,9Z,12Z)/22:6(5Z,8E,10Z,13Z,15E,19Z)-2OH(7S, 17S)); PA(18:3(6Z,9Z,12Z)/24:0); PA(18:3(6Z,9Z,12Z)/24:1(15Z)); PA(18:3(6Z,9Z,12Z)/5-iso PGF2VI); PA(18:3(6Z,9Z,12Z)/6 keto-PGF1alpha); PA(18:3(6Z,9Z,12Z)/LTE4); PA(18:3(6Z,9Z,12Z)/PGD1); PA(18:3(6Z,9Z,12Z)/PGD2); PA(18:3(6Z,9Z,12Z)/PGE1); PA(18:3(6Z,9Z,12Z)/PGE2); PA(18:3(6Z,9Z,12Z)/PGF1alpha); PA(18:3(6Z,9Z,12Z)/PGF2alpha); PA(18:3(6Z,9Z,12Z)/PGJ2); PA(18:3(6Z,9Z,12Z)/TXB2); PA(18:3(9,11,15)-OH(13)/10:0); PA(18:3(9,11,15)-OH(13)/12:0); PA(18:3(9,11,15)-OH(13)/13:0); PA(18:3(9,11,15)-OH(13)/14:0); PA(18:3(9,11,15)-OH(13)/14:1(9Z)); PA(18:3(9,11,15)-OH(13)/15:0); PA(18:3(9,11,15)-OH(13)/16:0); PA(18:3(9,11,15)-OH(13)/16:1(9Z)); PA(18:3(9,11,15)-OH(13)/17:0); PA(18:3(9,11,15)-OH(13)/18:0); PA(18:3(9,11,15)-OH(13)/18:1(11Z)); PA(18:3(9,11,15)-OH(13)/18:1(9Z)); PA(18:3(9,11,15)-OH(13)/18:2(9Z,11Z)); PA(18:3(9,11,15)-OH(13)/18:2(9Z,12Z)); PA(18:3(9,11,15)-OH(13)/18:3(6Z,9Z,12Z)); PA(18:3(9,11,15)-OH(13)/18:3(9Z,12Z,15Z)); PA(18:3(9,11,15)-OH(13)/18:4(6Z,9Z,12Z,15Z)); PA(18:3(9,11,15)-OH(13)/19:0); PA(18:3(9,11,15)-OH(13)/19:2(10Z,13Z)); PA(18:3(9,11,15)-OH(13)/20:0); PA(18:3(9,11,15)-OH(13)/20:1(11Z)); PA(18:3(9,11,15)-OH(13)/20:2(11Z,14Z)); PA(18:3(9,11,15)-OH(13)/20:3(5Z,8Z,11Z)); PA(18:3(9,11,15)-OH(13)/20:3(8Z,11Z,14Z)); PA(18:3(9,11,15)-OH(13)/20:4(5Z,8Z,11Z,14Z)); PA(18:3(9,11,15)-OH(13)/20:4(8Z,11Z,14Z,17Z)); PA(18:3(9,11,15)-OH(13)/20:5(5Z,8Z,11Z,14Z,17Z)); PA(18:3(9,11,15)-OH(13)/21:0); PA(18:3(9,11,15)-OH(13)/22:0); PA(18:3(9,11,15)-OH(13)/22:1(13Z)); PA(18:3(9,11,15)-OH(13)/22:2(13Z,16Z)); PA(18:3(9,11,15)-OH(13)/22:4(7Z,10Z,13Z,16Z)); PA(18:3(9,11,15)-OH(13)/22:5(4Z,7Z,10Z,13Z,16Z)); PA(18:3(9,11,15)-OH(13)/22:5(7Z,10Z,13Z,16Z,19Z)); PA(18:3(9,11,15)-OH(13)/22:6(4Z,7Z,10Z,13Z,16Z,19Z)); PA(18:3(9,11,15)-OH(13)/24:0); PA(18:3(9,11,15)-OH(13)/24:1(15Z)); PA(18:3(9,11,15)-OH(13)/2:0); PA(18:3(9,11,15)-OH(13)/8:0); PA(18:3(9,11,15)-OH(13)/a-13:0); PA(18:3(9,11,15)-OH(13)/a-15:0); PA(18:3(9,11,15)-OH(13)/a-17:0); PA(18:3(9,11,15)-OH(13)/a-21:0); PA(18:3(9,11,15)-OH(13)/a-25:0); PA(18:3(9,11,15)-OH(13)/i-12:0); PA(18:3(9,11,15)-OH(13)/i-13:0); PA(18:3(9,11,15)-OH(13)/i-14:0); PA(18:3(9,11,15)-OH(13)/i-15:0); PA(18:3(9,11,15)-OH(13)/i-16:0); PA(18:3(9,11,15)-OH(13)/i-17:0); PA(18:3(9,11,15)-OH(13)/i-18:0); PA(18:3(9,11,15)-OH(13)/i-19:0); PA(18:3(9,11,15)-OH(13)/i-20:0); PA(18:3(9,11,15)-OH(13)/i-21:0); PA(18:3(9,11,15)-OH(13)/i-22:0); PA(18:3(9,11,15)-OH(13)/i-24:0); PA(18:3(9,11,15)-OH(13)/P-16:0); PA(18:3(9Z,12Z,15Z)/14:0); PA(18:3(9Z,12Z,15Z)/14:1(9Z)); PA(18:3(9Z,12Z,15Z)/15:0); PA(18:3(9Z,12Z,15Z)/16:0); PA(18:3(9Z,12Z,15Z)/16:1(9Z)); PA(18:3(9Z,12Z,15Z)/18:0); PA(18:3(9Z,12Z,15Z)/18:1(11Z)); PA(18:3(9Z,12Z,15Z)/18:1(12Z)-2OH(9,10)); PA(18:3(9Z,12Z,15Z)/18:1(12Z)-O(9S,10R)); PA(18:3(9Z,12Z,15Z)/18:1(9Z)); PA(18:3(9Z,12Z,15Z)/18:1(9Z)-O(12,13)); PA(18:3(9Z,12Z,15Z)/18:2(10E,12Z)+=O(9)); PA(18:3(9Z,12Z,15Z)/18:2(9Z,11E)+=O(13)); PA(18:3(9Z,12Z,15Z)/18:2(9Z,12Z)); PA(18:3(9Z,12Z,15Z)/18:3(10,12,15)-OH(9)); PA(18:3(9Z,12Z,15Z)/18:3(6Z,9Z,12Z)); PA(18:3(9Z,12Z,15Z)/18:3(9,11,15)-OH(13)); PA(18:3(9Z,12Z,15Z)/18:3(9Z,12Z,15Z)); PA(18:3(9Z,12Z,15Z)/18:4(6Z,9Z,12Z,15Z)); PA(18:3(9Z,12Z,15Z)/20:0); PA(18:3(9Z,12Z,15Z)/20:1(11Z)); PA(18:3(9Z,12Z,15Z)/20:2(11Z,14Z)); PA(18:3(9Z,12Z,15Z)/20:3(5Z,11Z,14Z)-O(8,9)); PA(18:3(9Z,12Z,15Z)/20:3(5Z,8Z,11Z)); PA(18:3(9Z,12Z,15Z)/20:3(5Z,8Z,11Z)-O(14R,15S)); PA(18:3(9Z,12Z,15Z)/20:3(5Z,8Z,14Z)-O(11S,12R)); PA(18:3(9Z,12Z,15Z)/20:3(6,8,11)-OH(5)); PA(18:3(9Z,12Z,15Z)/20:3(8Z,11Z,14Z)); PA(18:3(9Z,12Z,15Z)/20:3(8Z,11Z,14Z)-2OH(5,6)); PA(18:3(9Z,12Z,15Z)/20:3(8Z,11Z,14Z)-O(5,6)); PA(18:3(9Z,12Z,15Z)/20:4(5E,8Z,12Z,14Z)-OH(11R)); PA(18:3(9Z,12Z,15Z)/20:4(5Z,7E,11Z,14Z)-OH(9)); PA(18:3(9Z,12Z,15Z)/20:4(5Z,8Z,10E,14Z)-OH(12S)); PA(18:3(9Z,12Z,15Z)/20:4(5Z,8Z,11Z,13E)+=O(15)); PA(18:3(9Z,12Z,15Z)/20:4(5Z,8Z,11Z,13E)-OH(15S)); PA(18:3(9Z,12Z,15Z)/20:4(5Z,8Z,11Z,14Z)); PA(18:3(9Z,12Z,15Z)/20:4(5Z,8Z,11Z,14Z)-OH(16R)); PA(18:3(9Z,12Z,15Z)/20:4(5Z,8Z,11Z,14Z)-OH(17)); PA(18:3(9Z,12Z,15Z)/20:4(5Z,8Z,11Z,14Z)-OH(18R)); PA(18:3(9Z,12Z,15Z)/20:4(5Z,8Z,11Z,14Z)-OH(19S)); PA(18:3(9Z,12Z,15Z)/20:4(5Z,8Z,11Z,14Z)-OH(20)); PA(18:3(9Z,12Z,15Z)/20:4(6E,8Z,11Z,13E)-2OH(5S,15S)); PA(18:3(9Z,12Z,15Z)/20:4(6E,8Z,11Z,14Z)+=O(5)); PA(18:3(9Z,12Z,15Z)/20:4(6E,8Z,11Z,14Z)-OH(5S)); PA(18:3(9Z,12Z,15Z)/20:4(6Z,8E,10E,14Z)-2OH(5S,12R)); PA(18:3(9Z,12Z,15Z)/20:4(7E,9E,11Z,13E)-3OH(5S,6R,15S)); PA(18:3(9Z,12Z,15Z)/20:4(8Z,11Z,14Z,17Z)); PA(18:3(9Z,12Z,15Z)/20:4(8Z,11Z,14Z,17Z)-2OH(5S,6R)); PA(18:3(9Z,12Z,15Z)/20:5(5Z,8Z,10E,14Z,17Z)-OH(12)); PA(18:3(9Z,12Z,15Z)/20:5(5Z,8Z,11Z,14Z,16E)-OH(18)); PA(18:3(9Z,12Z,15Z)/20:5(5Z,8Z,11Z,14Z,16E)-OH(18R)); PA(18:3(9Z,12Z,15Z)/20:5(5Z,8Z,11Z,14Z,17Z)); PA(18:3(9Z,12Z,15Z)/20:5(6E,8Z,11Z,14Z,17Z)-OH(5)); PA(18:3(9Z,12Z,15Z)/20:5(7Z,9Z,11E,13E,17Z)-3OH(5,6,15)); PA(18:3(9Z,12Z,15Z)/22:0); PA(18:3(9Z,12Z,15Z)/22:1(13Z)); PA(18:3(9Z,12Z,15Z)/22:2(13Z,16Z)); PA(18:3(9Z,12Z,15Z)/22:4(7Z,10Z,13Z,16Z)); PA(18:3(9Z,12Z,15Z)/22:5(4Z,7Z,10Z,13Z,16Z)); PA(18:3(9Z,12Z,15Z)/22:5(4Z,7Z,10Z,13Z,19Z)-O(16,17)); PA(18:3(9Z,12Z,15Z)/22:5(7Z,10Z,13Z,16Z,19Z)); PA(18:3(9Z,12Z,15Z)/22:6(4Z,7Z,10Z,12E,16Z,19Z)-OH(14)); PA(18:3(9Z,12Z,15Z)/22:6(4Z,7Z,10Z,13E,15E,19Z)-OH(17)); PA(18:3(9Z,12Z,15Z)/22:6(4Z,7Z,10Z,13Z,16Z,19Z)); PA(18:3(9Z,12Z,15Z)/22:6(4Z,7Z,11E,13Z,15E,19Z)-2OH(10S,17)); PA(18:3(9Z,12Z,15Z)/22:6(4Z,8Z,10Z,13Z,16Z,19Z)-OH(7)); PA(18:3(9Z,12Z,15Z)/22:6(5Z,7Z,10Z,13Z,16Z,19Z)-OH(4)); PA(18:3(9Z,12Z,15Z)/22:6(5Z,8E,10Z,13Z,15E,19Z)-2OH(7S, 17S)); PA(18:3(9Z,12Z,15Z)/24:0); PA(18:3(9Z,12Z,15Z)/24:1(15Z)); PA(18:3(9Z,12Z,15Z)/5-iso PGF2VI); PA(18:3(9Z,12Z,15Z)/6 keto-PGF1alpha); PA(18:3(9Z,12Z,15Z)/LTE4); PA(18:3(9Z,12Z,15Z)/PGD1); PA(18:3(9Z,12Z,15Z)/PGD2); PA(18:3(9Z,12Z,15Z)/PGE1); PA(18:3(9Z,12Z,15Z)/PGE2); PA(18:3(9Z,12Z,15Z)/PGF1alpha); PA(18:3(9Z,12Z,15Z)/PGF2alpha); PA(18:3(9Z,12Z,15Z)/PGJ2); PA(18:3(9Z,12Z,15Z)/TXB2); PA(18:4(6Z,9Z,12Z,15Z)/14:0); PA(18:4(6Z,9Z,12Z,15Z)/14:1(9Z)); PA(18:4(6Z,9Z,12Z,15Z)/15:0); PA(18:4(6Z,9Z,12Z,15Z)/16:0); PA(18:4(6Z,9Z,12Z,15Z)/16:1(9Z)); PA(18:4(6Z,9Z,12Z,15Z)/18:0); PA(18:4(6Z,9Z,12Z,15Z)/18:1(11Z)); PA(18:4(6Z,9Z,12Z,15Z)/18:1(12Z)-2OH(9,10)); PA(18:4(6Z,9Z,12Z,15Z)/18:1(12Z)-O(9S,10R)); PA(18:4(6Z,9Z,12Z,15Z)/18:1(9Z)); PA(18:4(6Z,9Z,12Z,15Z)/18:1(9Z)-O(12,13)); PA(18:4(6Z,9Z,12Z,15Z)/18:2(10E,12Z)+=O(9)); PA(18:4(6Z,9Z,12Z,15Z)/18:2(9Z,11E)+=O(13)); PA(18:4(6Z,9Z,12Z,15Z)/18:2(9Z,12Z)); PA(18:4(6Z,9Z,12Z,15Z)/18:3(10,12,15)-OH(9)); PA(18:4(6Z,9Z,12Z,15Z)/18:3(6Z,9Z,12Z)); PA(18:4(6Z,9Z,12Z,15Z)/18:3(9,11,15)-OH(13)); PA(18:4(6Z,9Z,12Z,15Z)/18:3(9Z,12Z,15Z)); PA(18:4(6Z,9Z,12Z,15Z)/18:4(6Z,9Z,12Z,15Z)); PA(18:4(6Z,9Z,12Z,15Z)/20:0); PA(18:4(6Z,9Z,12Z,15Z)/20:1(11Z)); PA(18:4(6Z,9Z,12Z,15Z)/20:2(11Z,14Z)); PA(18:4(6Z,9Z,12Z,15Z)/20:3(5Z,11Z,14Z)-O(8,9)); PA(18:4(6Z,9Z,12Z,15Z)/20:3(5Z,8Z,11Z)); PA(18:4(6Z,9Z,12Z,15Z)/20:3(5Z,8Z,11Z)-O(14R,15S)); PA(18:4(6Z,9Z,12Z,15Z)/20:3(5Z,8Z,14Z)-O(11S,12R)); PA(18:4(6Z,9Z,12Z,15Z)/20:3(6,8,11)-OH(5)); PA(18:4(6Z,9Z,12Z,15Z)/20:3(8Z,11Z,14Z)); PA(18:4(6Z,9Z,12Z,15Z)/20:3(8Z,11Z,14Z)-2OH(5,6)); PA(18:4(6Z,9Z,12Z,15Z)/20:3(8Z,11Z,14Z)-O(5,6)); PA(18:4(6Z,9Z,12Z,15Z)/20:4(5E,8Z,12Z,14Z)-OH(11R)); PA(18:4(6Z,9Z,12Z,15Z)/20:4(5Z,7E,11Z,14Z)-OH(9)); PA(18:4(6Z,9Z,12Z,15Z)/20:4(5Z,8Z,10E,14Z)-OH(12S)); PA(18:4(6Z,9Z,12Z,15Z)/20:4(5Z,8Z,11Z,13E)+=O(15)); PA(18:4(6Z,9Z,12Z,15Z)/20:4(5Z,8Z,11Z,13E)-OH(15S)); PA(18:4(6Z,9Z,12Z,15Z)/20:4(5Z,8Z,11Z,14Z)); PA(18:4(6Z,9Z,12Z,15Z)/20:4(5Z,8Z,11Z,14Z)-OH(16R)); PA(18:4(6Z,9Z,12Z,15Z)/20:4(5Z,8Z,11Z,14Z)-OH(17)); PA(18:4(6Z,9Z,12Z,15Z)/20:4(5Z,8Z,11Z,14Z)-OH(18R)); PA(18:4(6Z,9Z,12Z,15Z)/20:4(5Z,8Z,11Z,14Z)-OH(19S)); PA(18:4(6Z,9Z,12Z,15Z)/20:4(5Z,8Z,11Z,14Z)-OH(20)); PA(18:4(6Z,9Z,12Z,15Z)/20:4(6E,8Z,11Z,13E)-2OH(5S,15S)); PA(18:4(6Z,9Z,12Z,15Z)/20:4(6E,8Z,11Z,14Z)+=O(5)); PA(18:4(6Z,9Z,12Z,15Z)/20:4(6E,8Z,11Z,14Z)-OH(5S)); PA(18:4(6Z,9Z,12Z,15Z)/20:4(6Z,8E,10E,14Z)-2OH(5S,12R)); PA(18:4(6Z,9Z,12Z,15Z)/20:4(7E,9E,11Z,13E)-3OH(5S,6R,15S)); PA(18:4(6Z,9Z,12Z,15Z)/20:4(8Z,11Z,14Z,17Z)); PA(18:4(6Z,9Z,12Z,15Z)/20:4(8Z,11Z,14Z,17Z)-2OH(5S,6R)); PA(18:4(6Z,9Z,12Z,15Z)/20:5(5Z,8Z,10E,14Z,17Z)-OH(12)); PA(18:4(6Z,9Z,12Z,15Z)/20:5(5Z,8Z,11Z,14Z,16E)-OH(18)); PA(18:4(6Z,9Z,12Z,15Z)/20:5(5Z,8Z,11Z,14Z,16E)-OH(18R)); PA(18:4(6Z,9Z,12Z,15Z)/20:5(5Z,8Z,11Z,14Z,17Z)); PA(18:4(6Z,9Z,12Z,15Z)/20:5(6E,8Z,11Z,14Z,17Z)-OH(5)); PA(18:4(6Z,9Z,12Z,15Z)/20:5(7Z,9Z,11E,13E,17Z)-3OH(5,6,15)); PA(18:4(6Z,9Z,12Z,15Z)/22:0); PA(18:4(6Z,9Z,12Z,15Z)/22:1(13Z)); PA(18:4(6Z,9Z,12Z,15Z)/22:2(13Z,16Z)); PA(18:4(6Z,9Z,12Z,15Z)/22:4(7Z,10Z,13Z,16Z)); PA(18:4(6Z,9Z,12Z,15Z)/22:5(4Z,7Z,10Z,13Z,16Z)); PA(18:4(6Z,9Z,12Z,15Z)/22:5(4Z,7Z,10Z,13Z,19Z)-O(16,17)); PA(18:4(6Z,9Z,12Z,15Z)/22:5(7Z,10Z,13Z,16Z,19Z)); PA(18:4(6Z,9Z,12Z,15Z)/22:6(4Z,7Z,10Z,12E,16Z,19Z)-OH(14)); PA(18:4(6Z,9Z,12Z,15Z)/22:6(4Z,7Z,10Z,13E,15E,19Z)-OH(17)); PA(18:4(6Z,9Z,12Z,15Z)/22:6(4Z,7Z,10Z,13Z,16Z,19Z)); PA(18:4(6Z,9Z,12Z,15Z)/22:6(4Z,7Z,11E,13Z,15E,19Z)-2OH(10S,17)); PA(18:4(6Z,9Z,12Z,15Z)/22:6(4Z,8Z,10Z,13Z,16Z,19Z)-OH(7)); PA(18:4(6Z,9Z,12Z,15Z)/22:6(5Z,7Z,10Z,13Z,16Z,19Z)-OH(4)); PA(18:4(6Z,9Z,12Z,15Z)/22:6(5Z,8E,10Z,13Z,15E,19Z)-2OH(7S, 17S)); PA(18:4(6Z,9Z,12Z,15Z)/24:0); PA(18:4(6Z,9Z,12Z,15Z)/24:1(15Z)); PA(18:4(6Z,9Z,12Z,15Z)/5-iso PGF2VI); PA(18:4(6Z,9Z,12Z,15Z)/6 keto-PGF1alpha); PA(18:4(6Z,9Z,12Z,15Z)/LTE4); PA(18:4(6Z,9Z,12Z,15Z)/PGD1); PA(18:4(6Z,9Z,12Z,15Z)/PGD2); PA(18:4(6Z,9Z,12Z,15Z)/PGE1); PA(18:4(6Z,9Z,12Z,15Z)/PGE2); PA(18:4(6Z,9Z,12Z,15Z)/PGF1alpha); PA(18:4(6Z,9Z,12Z,15Z)/PGF2alpha); PA(18:4(6Z,9Z,12Z,15Z)/PGJ2); PA(18:4(6Z,9Z,12Z,15Z)/TXB2); PA(19:0/18:1(12Z)-2OH(9,10)); PA(19:0/18:1(12Z)-O(9S,10R)); PA(19:0/18:1(9Z)-O(12,13)); PA(19:0/18:2(10E,12Z)+=O(9)); PA(19:0/18:2(9Z,11E)+=O(13)); PA(19:0/18:3(10,12,15)-OH(9)); PA(19:0/18:3(9,11,15)-OH(13)); PA(19:0/19:0); PA(19:0/20:0); PA(19:0/20:3(5Z,11Z,14Z)-O(8,9)); PA(19:0/20:3(5Z,8Z,11Z)-O(14R,15S)); PA(19:0/20:3(5Z,8Z,14Z)-O(11S,12R)); PA(19:0/20:3(6,8,11)-OH(5)); PA(19:0/20:3(8Z,11Z,14Z)-2OH(5,6)); PA(19:0/20:3(8Z,11Z,14Z)-O(5,6)); PA(19:0/20:4(5E,8Z,12Z,14Z)-OH(11R)); PA(19:0/20:4(5Z,7E,11Z,14Z)-OH(9)); PA(19:0/20:4(5Z,8Z,10E,14Z)-OH(12S)); PA(19:0/20:4(5Z,8Z,11Z,13E)+=O(15)); PA(19:0/20:4(5Z,8Z,11Z,13E)-OH(15S)); PA(19:0/20:4(5Z,8Z,11Z,14Z)-OH(16R)); PA(19:0/20:4(5Z,8Z,11Z,14Z)-OH(17)); PA(19:0/20:4(5Z,8Z,11Z,14Z)-OH(18R)); PA(19:0/20:4(5Z,8Z,11Z,14Z)-OH(19S)); PA(19:0/20:4(5Z,8Z,11Z,14Z)-OH(20)); PA(19:0/20:4(6E,8Z,11Z,13E)-2OH(5S,15S)); PA(19:0/20:4(6E,8Z,11Z,14Z)+=O(5)); PA(19:0/20:4(6E,8Z,11Z,14Z)-OH(5S)); PA(19:0/20:4(6Z,8E,10E,14Z)-2OH(5S,12R)); PA(19:0/20:4(7E,9E,11Z,13E)-3OH(5S,6R,15S)); PA(19:0/20:4(8Z,11Z,14Z,17Z)-2OH(5S,6R)); PA(19:0/20:5(5Z,8Z,10E,14Z,17Z)-OH(12)); PA(19:0/20:5(5Z,8Z,11Z,14Z,16E)-OH(18)); PA(19:0/20:5(5Z,8Z,11Z,14Z,16E)-OH(18R)); PA(19:0/20:5(6E,8Z,11Z,14Z,17Z)-OH(5)); PA(19:0/20:5(7Z,9Z,11E,13E,17Z)-3OH(5,6,15)); PA(19:0/21:0); PA(19:0/22:0); PA(19:0/22:5(4Z,7Z,10Z,13Z,19Z)-O(16,17)); PA(19:0/22:6(4Z,7Z,10Z,12E,16Z,19Z)-OH(14)); PA(19:0/22:6(4Z,7Z,10Z,13E,15E,19Z)-OH(17)); PA(19:0/22:6(4Z,7Z,11E,13Z,15E,19Z)-2OH(10S,17)); PA(19:0/22:6(4Z,8Z,10Z,13Z,16Z,19Z)-OH(7)); PA(19:0/22:6(5Z,7Z,10Z,13Z,16Z,19Z)-OH(4)); PA(19:0/22:6(5Z,8E,10Z,13Z,15E,19Z)-2OH(7S, 17S)); PA(19:0/5-iso PGF2VI); PA(19:0/6 keto-PGF1alpha); PA(19:0/a-21:0); PA(19:0/a-25:0); PA(19:0/i-20:0); PA(19:0/i-21:0); PA(19:0/i-22:0); PA(19:0/i-24:0); PA(19:0/LTE4); PA(19:0/PGD1); PA(19:0/PGD2); PA(19:0/PGE1); PA(19:0/PGE2); PA(19:0/PGF1alpha); PA(19:0/PGF2alpha); PA(19:0/PGJ2); PA(19:0/TXB2); PA(19:2(10Z,13Z)/18:1(12Z)-2OH(9,10)); PA(19:2(10Z,13Z)/18:1(12Z)-O(9S,10R)); PA(19:2(10Z,13Z)/18:1(9Z)-O(12,13)); PA(19:2(10Z,13Z)/18:2(10E,12Z)+=O(9)); PA(19:2(10Z,13Z)/18:2(9Z,11E)+=O(13)); PA(19:2(10Z,13Z)/18:3(10,12,15)-OH(9)); PA(19:2(10Z,13Z)/18:3(9,11,15)-OH(13)); PA(19:2(10Z,13Z)/20:3(5Z,11Z,14Z)-O(8,9)); PA(19:2(10Z,13Z)/20:3(5Z,8Z,11Z)-O(14R,15S)); PA(19:2(10Z,13Z)/20:3(5Z,8Z,14Z)-O(11S,12R)); PA(19:2(10Z,13Z)/20:3(6,8,11)-OH(5)); PA(19:2(10Z,13Z)/20:3(8Z,11Z,14Z)-2OH(5,6)); PA(19:2(10Z,13Z)/20:3(8Z,11Z,14Z)-O(5,6)); PA(19:2(10Z,13Z)/20:4(5E,8Z,12Z,14Z)-OH(11R)); PA(19:2(10Z,13Z)/20:4(5Z,7E,11Z,14Z)-OH(9)); PA(19:2(10Z,13Z)/20:4(5Z,8Z,10E,14Z)-OH(12S)); PA(19:2(10Z,13Z)/20:4(5Z,8Z,11Z,13E)+=O(15)); PA(19:2(10Z,13Z)/20:4(5Z,8Z,11Z,13E)-OH(15S)); PA(19:2(10Z,13Z)/20:4(5Z,8Z,11Z,14Z)-OH(16R)); PA(19:2(10Z,13Z)/20:4(5Z,8Z,11Z,14Z)-OH(17)); PA(19:2(10Z,13Z)/20:4(5Z,8Z,11Z,14Z)-OH(18R)); PA(19:2(10Z,13Z)/20:4(5Z,8Z,11Z,14Z)-OH(19S)); PA(19:2(10Z,13Z)/20:4(5Z,8Z,11Z,14Z)-OH(20)); PA(19:2(10Z,13Z)/20:4(6E,8Z,11Z,13E)-2OH(5S,15S)); PA(19:2(10Z,13Z)/20:4(6E,8Z,11Z,14Z)+=O(5)); PA(19:2(10Z,13Z)/20:4(6E,8Z,11Z,14Z)-OH(5S)); PA(19:2(10Z,13Z)/20:4(6Z,8E,10E,14Z)-2OH(5S,12R)); PA(19:2(10Z,13Z)/20:4(7E,9E,11Z,13E)-3OH(5S,6R,15S)); PA(19:2(10Z,13Z)/20:4(8Z,11Z,14Z,17Z)-2OH(5S,6R)); PA(19:2(10Z,13Z)/20:5(5Z,8Z,10E,14Z,17Z)-OH(12)); PA(19:2(10Z,13Z)/20:5(5Z,8Z,11Z,14Z,16E)-OH(18)); PA(19:2(10Z,13Z)/20:5(5Z,8Z,11Z,14Z,16E)-OH(18R)); PA(19:2(10Z,13Z)/20:5(6E,8Z,11Z,14Z,17Z)-OH(5)); PA(19:2(10Z,13Z)/20:5(7Z,9Z,11E,13E,17Z)-3OH(5,6,15)); PA(19:2(10Z,13Z)/22:5(4Z,7Z,10Z,13Z,19Z)-O(16,17)); PA(19:2(10Z,13Z)/22:6(4Z,7Z,10Z,12E,16Z,19Z)-OH(14)); PA(19:2(10Z,13Z)/22:6(4Z,7Z,10Z,13E,15E,19Z)-OH(17)); PA(19:2(10Z,13Z)/22:6(4Z,7Z,11E,13Z,15E,19Z)-2OH(10S,17)); PA(19:2(10Z,13Z)/22:6(4Z,8Z,10Z,13Z,16Z,19Z)-OH(7)); PA(19:2(10Z,13Z)/22:6(5Z,7Z,10Z,13Z,16Z,19Z)-OH(4)); PA(19:2(10Z,13Z)/22:6(5Z,8E,10Z,13Z,15E,19Z)-2OH(7S, 17S)); PA(19:2(10Z,13Z)/5-iso PGF2VI); PA(19:2(10Z,13Z)/6 keto-PGF1alpha); PA(19:2(10Z,13Z)/LTE4); PA(19:2(10Z,13Z)/PGD1); PA(19:2(10Z,13Z)/PGD2); PA(19:2(10Z,13Z)/PGE1); PA(19:2(10Z,13Z)/PGE2); PA(19:2(10Z,13Z)/PGF1alpha); PA(19:2(10Z,13Z)/PGF2alpha); PA(19:2(10Z,13Z)/PGJ2); PA(19:2(10Z,13Z)/TXB2); PA(20:0/10:0); PA(20:0/12:0); PA(20:0/13:0); PA(20:0/14:0); PA(20:0/14:1(9Z)); PA(20:0/15:0); PA(20:0/16:0); PA(20:0/16:1(9Z)); PA(20:0/17:0); PA(20:0/18:0); PA(20:0/18:1(11Z)); PA(20:0/18:1(12Z)-2OH(9,10)); PA(20:0/18:1(12Z)-O(9S,10R)); PA(20:0/18:1(9Z)); PA(20:0/18:1(9Z)-O(12,13)); PA(20:0/18:2(10E,12Z)+=O(9)); PA(20:0/18:2(9Z,11E)+=O(13)); PA(20:0/18:2(9Z,12Z)); PA(20:0/18:3(10,12,15)-OH(9)); PA(20:0/18:3(6Z,9Z,12Z)); PA(20:0/18:3(9,11,15)-OH(13)); PA(20:0/18:3(9Z,12Z,15Z)); PA(20:0/18:4(6Z,9Z,12Z,15Z)); PA(20:0/19:0); PA(20:0/20:0); PA(20:0/20:1(11Z)); PA(20:0/20:2(11Z,14Z)); PA(20:0/20:3(5Z,11Z,14Z)-O(8,9)); PA(20:0/20:3(5Z,8Z,11Z)); PA(20:0/20:3(5Z,8Z,11Z)-O(14R,15S)); PA(20:0/20:3(5Z,8Z,14Z)-O(11S,12R)); PA(20:0/20:3(6,8,11)-OH(5)); PA(20:0/20:3(8Z,11Z,14Z)); PA(20:0/20:3(8Z,11Z,14Z)-2OH(5,6)); PA(20:0/20:3(8Z,11Z,14Z)-O(5,6)); PA(20:0/20:4(5E,8Z,12Z,14Z)-OH(11R)); PA(20:0/20:4(5Z,7E,11Z,14Z)-OH(9)); PA(20:0/20:4(5Z,8Z,10E,14Z)-OH(12S)); PA(20:0/20:4(5Z,8Z,11Z,13E)+=O(15)); PA(20:0/20:4(5Z,8Z,11Z,13E)-OH(15S)); PA(20:0/20:4(5Z,8Z,11Z,14Z)); PA(20:0/20:4(5Z,8Z,11Z,14Z)-OH(16R)); PA(20:0/20:4(5Z,8Z,11Z,14Z)-OH(17)); PA(20:0/20:4(5Z,8Z,11Z,14Z)-OH(18R)); PA(20:0/20:4(5Z,8Z,11Z,14Z)-OH(19S)); PA(20:0/20:4(5Z,8Z,11Z,14Z)-OH(20)); PA(20:0/20:4(6E,8Z,11Z,13E)-2OH(5S,15S)); PA(20:0/20:4(6E,8Z,11Z,14Z)+=O(5)); PA(20:0/20:4(6E,8Z,11Z,14Z)-OH(5S)); PA(20:0/20:4(6Z,8E,10E,14Z)-2OH(5S,12R)); PA(20:0/20:4(7E,9E,11Z,13E)-3OH(5S,6R,15S)); PA(20:0/20:4(8Z,11Z,14Z,17Z)); PA(20:0/20:4(8Z,11Z,14Z,17Z)-2OH(5S,6R)); PA(20:0/20:5(5Z,8Z,10E,14Z,17Z)-OH(12)); PA(20:0/20:5(5Z,8Z,11Z,14Z,16E)-OH(18)); PA(20:0/20:5(5Z,8Z,11Z,14Z,16E)-OH(18R)); PA(20:0/20:5(5Z,8Z,11Z,14Z,17Z)); PA(20:0/20:5(6E,8Z,11Z,14Z,17Z)-OH(5)); PA(20:0/20:5(7Z,9Z,11E,13E,17Z)-3OH(5,6,15)); PA(20:0/21:0); PA(20:0/22:0); PA(20:0/22:1(13Z)); PA(20:0/22:2(13Z,16Z)); PA(20:0/22:4(7Z,10Z,13Z,16Z)); PA(20:0/22:5(4Z,7Z,10Z,13Z,16Z)); PA(20:0/22:5(4Z,7Z,10Z,13Z,19Z)-O(16,17)); PA(20:0/22:5(7Z,10Z,13Z,16Z,19Z)); PA(20:0/22:6(4Z,7Z,10Z,12E,16Z,19Z)-OH(14)); PA(20:0/22:6(4Z,7Z,10Z,13E,15E,19Z)-OH(17)); PA(20:0/22:6(4Z,7Z,10Z,13Z,16Z,19Z)); PA(20:0/22:6(4Z,7Z,11E,13Z,15E,19Z)-2OH(10S,17)); PA(20:0/22:6(4Z,8Z,10Z,13Z,16Z,19Z)-OH(7)); PA(20:0/22:6(5Z,7Z,10Z,13Z,16Z,19Z)-OH(4)); PA(20:0/22:6(5Z,8E,10Z,13Z,15E,19Z)-2OH(7S, 17S)); PA(20:0/24:0); PA(20:0/24:1(15Z)); PA(20:0/5-iso PGF2VI); PA(20:0/6 keto-PGF1alpha); PA(20:0/8:0); PA(20:0/a-13:0); PA(20:0/a-15:0); PA(20:0/a-17:0); PA(20:0/a-21:0); PA(20:0/a-25:0); PA(20:0/i-12:0); PA(20:0/i-13:0); PA(20:0/i-14:0); PA(20:0/i-15:0); PA(20:0/i-16:0); PA(20:0/i-17:0); PA(20:0/i-18:0); PA(20:0/i-19:0); PA(20:0/i-20:0); PA(20:0/i-21:0); PA(20:0/i-22:0); PA(20:0/i-24:0); PA(20:0/LTE4); PA(20:0/PGD1); PA(20:0/PGD2); PA(20:0/PGE1); PA(20:0/PGE2); PA(20:0/PGF1alpha); PA(20:0/PGF2alpha); PA(20:0/PGJ2); PA(20:0/TXB2); PA(20:1(11Z)/14:0); PA(20:1(11Z)/14:1(9Z)); PA(20:1(11Z)/15:0); PA(20:1(11Z)/16:0); PA(20:1(11Z)/16:1(9Z)); PA(20:1(11Z)/18:0); PA(20:1(11Z)/18:1(11Z)); PA(20:1(11Z)/18:1(12Z)-2OH(9,10)); PA(20:1(11Z)/18:1(12Z)-O(9S,10R)); PA(20:1(11Z)/18:1(9Z)); PA(20:1(11Z)/18:1(9Z)-O(12,13)); PA(20:1(11Z)/18:2(10E,12Z)+=O(9)); PA(20:1(11Z)/18:2(9Z,11E)+=O(13)); PA(20:1(11Z)/18:2(9Z,12Z)); PA(20:1(11Z)/18:3(10,12,15)-OH(9)); PA(20:1(11Z)/18:3(6Z,9Z,12Z)); PA(20:1(11Z)/18:3(9,11,15)-OH(13)); PA(20:1(11Z)/18:3(9Z,12Z,15Z)); PA(20:1(11Z)/18:4(6Z,9Z,12Z,15Z)); PA(20:1(11Z)/20:0); PA(20:1(11Z)/20:1(11Z)); PA(20:1(11Z)/20:2(11Z,14Z)); PA(20:1(11Z)/20:3(5Z,11Z,14Z)-O(8,9)); PA(20:1(11Z)/20:3(5Z,8Z,11Z)); PA(20:1(11Z)/20:3(5Z,8Z,11Z)-O(14R,15S)); PA(20:1(11Z)/20:3(5Z,8Z,14Z)-O(11S,12R)); PA(20:1(11Z)/20:3(6,8,11)-OH(5)); PA(20:1(11Z)/20:3(8Z,11Z,14Z)); PA(20:1(11Z)/20:3(8Z,11Z,14Z)-2OH(5,6)); PA(20:1(11Z)/20:3(8Z,11Z,14Z)-O(5,6)); PA(20:1(11Z)/20:4(5E,8Z,12Z,14Z)-OH(11R)); PA(20:1(11Z)/20:4(5Z,7E,11Z,14Z)-OH(9)); PA(20:1(11Z)/20:4(5Z,8Z,10E,14Z)-OH(12S)); PA(20:1(11Z)/20:4(5Z,8Z,11Z,13E)+=O(15)); PA(20:1(11Z)/20:4(5Z,8Z,11Z,13E)-OH(15S)); PA(20:1(11Z)/20:4(5Z,8Z,11Z,14Z)); PA(20:1(11Z)/20:4(5Z,8Z,11Z,14Z)-OH(16R)); PA(20:1(11Z)/20:4(5Z,8Z,11Z,14Z)-OH(17)); PA(20:1(11Z)/20:4(5Z,8Z,11Z,14Z)-OH(18R)); PA(20:1(11Z)/20:4(5Z,8Z,11Z,14Z)-OH(19S)); PA(20:1(11Z)/20:4(5Z,8Z,11Z,14Z)-OH(20)); PA(20:1(11Z)/20:4(6E,8Z,11Z,13E)-2OH(5S,15S)); PA(20:1(11Z)/20:4(6E,8Z,11Z,14Z)+=O(5)); PA(20:1(11Z)/20:4(6E,8Z,11Z,14Z)-OH(5S)); PA(20:1(11Z)/20:4(6Z,8E,10E,14Z)-2OH(5S,12R)); PA(20:1(11Z)/20:4(7E,9E,11Z,13E)-3OH(5S,6R,15S)); PA(20:1(11Z)/20:4(8Z,11Z,14Z,17Z)); PA(20:1(11Z)/20:4(8Z,11Z,14Z,17Z)-2OH(5S,6R)); PA(20:1(11Z)/20:5(5Z,8Z,10E,14Z,17Z)-OH(12)); PA(20:1(11Z)/20:5(5Z,8Z,11Z,14Z,16E)-OH(18)); PA(20:1(11Z)/20:5(5Z,8Z,11Z,14Z,16E)-OH(18R)); PA(20:1(11Z)/20:5(5Z,8Z,11Z,14Z,17Z)); PA(20:1(11Z)/20:5(6E,8Z,11Z,14Z,17Z)-OH(5)); PA(20:1(11Z)/20:5(7Z,9Z,11E,13E,17Z)-3OH(5,6,15)); PA(20:1(11Z)/22:0); PA(20:1(11Z)/22:1(13Z)); PA(20:1(11Z)/22:2(13Z,16Z)); PA(20:1(11Z)/22:4(7Z,10Z,13Z,16Z)); PA(20:1(11Z)/22:5(4Z,7Z,10Z,13Z,16Z)); PA(20:1(11Z)/22:5(4Z,7Z,10Z,13Z,19Z)-O(16,17)); PA(20:1(11Z)/22:5(7Z,10Z,13Z,16Z,19Z)); PA(20:1(11Z)/22:6(4Z,7Z,10Z,12E,16Z,19Z)-OH(14)); PA(20:1(11Z)/22:6(4Z,7Z,10Z,13E,15E,19Z)-OH(17)); PA(20:1(11Z)/22:6(4Z,7Z,10Z,13Z,16Z,19Z)); PA(20:1(11Z)/22:6(4Z,7Z,11E,13Z,15E,19Z)-2OH(10S,17)); PA(20:1(11Z)/22:6(4Z,8Z,10Z,13Z,16Z,19Z)-OH(7)); PA(20:1(11Z)/22:6(5Z,7Z,10Z,13Z,16Z,19Z)-OH(4)); PA(20:1(11Z)/22:6(5Z,8E,10Z,13Z,15E,19Z)-2OH(7S, 17S)); PA(20:1(11Z)/24:0); PA(20:1(11Z)/24:1(15Z)); PA(20:1(11Z)/5-iso PGF2VI); PA(20:1(11Z)/6 keto-PGF1alpha); PA(20:1(11Z)/LTE4); PA(20:1(11Z)/PGD1); PA(20:1(11Z)/PGD2); PA(20:1(11Z)/PGE1); PA(20:1(11Z)/PGE2); PA(20:1(11Z)/PGF1alpha); PA(20:1(11Z)/PGF2alpha); PA(20:1(11Z)/PGJ2); PA(20:1(11Z)/TXB2); PA(20:2(11Z,14Z)/14:0); PA(20:2(11Z,14Z)/14:1(9Z)); PA(20:2(11Z,14Z)/15:0); PA(20:2(11Z,14Z)/16:0); PA(20:2(11Z,14Z)/16:1(9Z)); PA(20:2(11Z,14Z)/18:0); PA(20:2(11Z,14Z)/18:1(11Z)); PA(20:2(11Z,14Z)/18:1(12Z)-2OH(9,10)); PA(20:2(11Z,14Z)/18:1(12Z)-O(9S,10R)); PA(20:2(11Z,14Z)/18:1(9Z)); PA(20:2(11Z,14Z)/18:1(9Z)-O(12,13)); PA(20:2(11Z,14Z)/18:2(10E,12Z)+=O(9)); PA(20:2(11Z,14Z)/18:2(9Z,11E)+=O(13)); PA(20:2(11Z,14Z)/18:2(9Z,12Z)); PA(20:2(11Z,14Z)/18:3(10,12,15)-OH(9)); PA(20:2(11Z,14Z)/18:3(6Z,9Z,12Z)); PA(20:2(11Z,14Z)/18:3(9,11,15)-OH(13)); PA(20:2(11Z,14Z)/18:3(9Z,12Z,15Z)); PA(20:2(11Z,14Z)/18:4(6Z,9Z,12Z,15Z)); PA(20:2(11Z,14Z)/20:0); PA(20:2(11Z,14Z)/20:1(11Z)); PA(20:2(11Z,14Z)/20:2(11Z,14Z)); PA(20:2(11Z,14Z)/20:3(5Z,11Z,14Z)-O(8,9)); PA(20:2(11Z,14Z)/20:3(5Z,8Z,11Z)); PA(20:2(11Z,14Z)/20:3(5Z,8Z,11Z)-O(14R,15S)); PA(20:2(11Z,14Z)/20:3(5Z,8Z,14Z)-O(11S,12R)); PA(20:2(11Z,14Z)/20:3(6,8,11)-OH(5)); PA(20:2(11Z,14Z)/20:3(8Z,11Z,14Z)); PA(20:2(11Z,14Z)/20:3(8Z,11Z,14Z)-2OH(5,6)); PA(20:2(11Z,14Z)/20:3(8Z,11Z,14Z)-O(5,6)); PA(20:2(11Z,14Z)/20:4(5E,8Z,12Z,14Z)-OH(11R)); PA(20:2(11Z,14Z)/20:4(5Z,7E,11Z,14Z)-OH(9)); PA(20:2(11Z,14Z)/20:4(5Z,8Z,10E,14Z)-OH(12S)); PA(20:2(11Z,14Z)/20:4(5Z,8Z,11Z,13E)+=O(15)); PA(20:2(11Z,14Z)/20:4(5Z,8Z,11Z,13E)-OH(15S)); PA(20:2(11Z,14Z)/20:4(5Z,8Z,11Z,14Z)); PA(20:2(11Z,14Z)/20:4(5Z,8Z,11Z,14Z)-OH(16R)); PA(20:2(11Z,14Z)/20:4(5Z,8Z,11Z,14Z)-OH(17)); PA(20:2(11Z,14Z)/20:4(5Z,8Z,11Z,14Z)-OH(18R))